AGORA2 Staphylococcus epidermidis AU12 03: Glycolysis/gluconeogenesis
Organism: Staphylococcus epidermidis AU12 03
31 reactions and 55 genes.

reaction | equation | compartment | EC | gene rule | PMID
alcohol dehydrogenase (ethanol) | Ethanol + NAD+ <=> Acetaldehyde + H+ + NADH | cytosol | 1.1.1.1, 1.1.1.71 | (B440_RS05735 or WP_001829310.1 or EQW00_RS02195 or B440_RS01645 or B440_RS06310 or WP_002470719.1) or (EQW00_RS02195 or B440_RS06310 or B440_RS01645 or WP_001829310.1 or B440_RS05735 or WP_002470719.1) | -
Aldehyde Dehydrogenase (Acetaldehyde, NAD) | Acetaldehyde + H2O + NAD+ => Acetate + 2 H+ + NADH | cytosol | 1.2.1.3, 1.2.1.5 | B440_RS01395 or EQW00_RS04705 or EQW00_RS02325 or B440_RS00830 or EQW00_RS04095 or aldA | -
Acetyl Coenzyme A Synthetase | Acetate + ATP + CoA => Acetyl-CoA + AMP + Diphosphate | cytosol | 6.2.1.1 | - | -
pyruvate dehydrogenase (dihydrolipoamide) reversible | S-Acetyldihydrolipoamide + CoA <=> Acetyl-CoA + dihydrolipoamide | cytosol | 2.3.1.12 | B440_RS07700 or B440_RS02860 | -
pyruvate dehydrogenase (dihydrolipoamide dehydrogenase) | dihydrolipoamide + NAD+ => H+ + lipoamide + NADH | cytosol | 1.8.1.4 | B440_RS09585 or WP_002456011.1 or B440_RS07705 or B440_RS02845 or B440_RS05665 | -
Thiamin diphosphate carboxylase | Acetaldehyde + Thiamine diphosphate <=> Hydroxy ethyl Thiamin diphosphate | cytosol | - | (WP_002437948.1 or B440_RS03210) or (WP_002437948.1 or B440_RS03210) | -
aldehyde dehydrogenase D glyceraldehyde NAD | D-Glyceraldehyde + H2O + NAD+ => D-glycerate + 2 H+ + NADH | cytosol | - | EQW00_RS04095 or aldA or EQW00_RS04705 or EQW00_RS02325 or B440_RS00830 or B440_RS01395 | -
Enolase | D-Glycerate 2-phosphate <=> H2O + Phosphoenolpyruvate | cytosol | 4.2.1.11 | 1220510.3.918_3.peg | -
Pyruvate Kinase | ADP + H+ + Phosphoenolpyruvate => ATP + Pyruvate | cytosol | 2.7.1.40 | 1220510.3.122_36.peg | -
L-Lactate Dehydrogenase | L-lactate + NAD+ <=> H+ + NADH + Pyruvate | cytosol | 1.1.1.27 | (EQW00_RS01975 or B440_RS03475) or (B440_RS03475 or EQW00_RS01975) | -
Pyruvate,phosphate dikinase. | ATP + phosphate + Pyruvate => AMP + H+ + Phosphoenolpyruvate + Diphosphate | cytosol | 2.7.9.1 | B440_RS03410 or WP_002438032.1 | -
fructose-1-phosphate kinase | ATP + D-Fructose 1-phosphate => ADP + D-Fructose 1,6-bisphosphate + H+ | cytosol | 2.7.1.56 | (pfkB or B440_RS06170) and (WP_001829786.1 or B440_RS05120) | -
Fructose-Bisphosphate Aldolase | D-Fructose 1,6-bisphosphate <=> Dihydroxyacetone phosphate + Glyceraldehyde 3-phosphate | cytosol | 4.1.2.13 | 1220510.3.1571_4.peg or 1220510.3.2111_5.peg | -
Triose-Phosphate Isomerase | Dihydroxyacetone phosphate <=> Glyceraldehyde 3-phosphate | cytosol | 5.3.1.1 | 1220510.3.920_45.peg | -
Glyceraldehyde-3-Phosphate Dehydrogenase | Glyceraldehyde 3-phosphate + NAD+ + phosphate <=> 3-Phospho-D-glyceroyl phosphate + H+ + NADH | cytosol | 1.2.1.12, 1.2.1.59 | - | -
Acylphosphatase | 3-Phospho-D-glyceroyl phosphate + H2O => 3-Phospho-D-glycerate + H+ + phosphate | cytosol | 3.6.1.7 | B440_RS09115 | -
Phosphoglycerate Kinase | 3-Phospho-D-glycerate + ATP <=> 3-Phospho-D-glyceroyl phosphate + ADP | cytosol | 2.7.2.3 | 1220510.3.921_30.peg | -
Diphosphoglyceromutase | 3-Phospho-D-glyceroyl phosphate <=> 2,3-bisphosphonato-D-glycerate(5-) + H+ | cytosol | 5.4.2.4 | B440_RS03925 | -
D-Glyceraldehyde-3-phosphate:NADP+ oxidoreductase(phosphorylating) | Glyceraldehyde 3-phosphate + NADP+ + phosphate <=> 3-Phospho-D-glyceroyl phosphate + H+ + NADPH | cytosol | 1.2.1.13, 1.2.1.59 | 1220510.3.1999_12.peg | -
Phosphoglycerate Mutase | D-Glycerate 2-phosphate <=> 3-Phospho-D-glycerate | cytosol | 5.4.2.1, 5.4.2.11, 5.4.2.12 | 1220510.3.1419_33.peg or 1220510.3.919_34.peg | -
Fructose-Bisphosphatase | D-Fructose 1,6-bisphosphate + H2O => D-Fructose 6-phosphate + phosphate | cytosol | 3.1.3.11 | 1220510.3.1486_9.peg | -
beta-D-Glucose 6-phosphate ketol-isomerase | beta-D-glucose 6-phosphate <=> D-Fructose 6-phosphate | cytosol | 5.3.1.9 | B440_RS07040 or WP_002439071.1 | -
Phosphofructokinase | ATP + D-Fructose 6-phosphate => ADP + D-Fructose 1,6-bisphosphate + H+ | cytosol | 2.7.1.11 | 1220510.3.121_22.peg | -
Glucose-6-Phosphate Isomerase | D-Glucose 6-phosphate <=> D-Fructose 6-phosphate | cytosol | 5.3.1.9 | 1220510.3.819_27.peg | -
aldose 1-epimerase (glucose), reversible | beta D-glucose <=> D-glucose | cytosol | 5.1.3.3 | B440_RS04505 | -
Hexokinase (D-Glucose:ATP) | ATP + D-glucose => ADP + D-Glucose 6-phosphate + H+ | cytosol | 2.7.1.1, 2.7.1.2 | B440_RS09745 or EQW00_RS06515 | -
alpha-D-Glucose 6-phosphate ketol-isomerase | D-Glucose 6-phosphate <=> beta-D-glucose 6-phosphate | cytosol | 5.3.1.9 | WP_002439071.1 or B440_RS07040 | -
Phosphoglucomutase | D-Glucose 1-phosphate <=> D-Glucose 6-phosphate | cytosol | 5.4.2.2, 5.4.2.5, 5.4.2.8 | WP_002438201.1 | -
ATPD-glucose 6-phosphotransferase | ATP + beta D-glucose => ADP + beta-D-glucose 6-phosphate + H+ | cytosol | 2.7.1.1 | EQW00_RS06515 or B440_RS09745 | -
3-Phospho-D-erythronate hydro-lyase | 3-Phospho-D-erythronate <=> H2O + Phosphoenol-4-deoxy-3-tetrulosonate | cytosol | - | menC or B440_RS10820 | -
Phosphofructokinase | ATP + D-Tagatose 6-phosphate => ADP + H+ + D-Tagatose 1,6-biphosphate | cytosol | 2.7.1.11 | ((B440_RS05120 or WP_001829786.1) and (pfkB or B440_RS06170)) or B440_RS10410 or (B440_RS05485 or WP_002456016.1 or B440_RS05490) | -